One subsystem of Gut microbiome atlas model msp_0312, a genome-scale metabolic model of Firmicutes bacterium CAG:110 (metagenomic species pangenome msp_0312): 3 reactions.
The model file names no subsystems; reactions are grouped by the subsystem or pathway that their identifiers have in BiGG, VMH, KEGG or MetaCyc, so a group may be only a fragment of its pathway.

1. Phosphoenolpyruvate 2,3-phosphonomutase, EC 5.4.2.9
   Phosphoenolpyruvate → H+ + 3-Phosphonopyruvate  (cytosol)

2. (2-Aminoethyl)phosphonate:pyruvate aminotransferase, EC 2.6.1.37
   Pyruvate + Ciliatine ⇌ L-Alanine + Phosphonoacetaldehyde  (cytosol)

3. acetyl-CoA:demethylphosphinothricin N-acetyltransferase, EC 2.3.1.-, 2.3.1.183
   Acetyl-CoA + Demethylphosphinothricin ⇌ CoA + N-Adpt  (cytosol)

Subsystem: Phosphonate and phosphinate metabolism